One subsystem of Path2Models BMID000000141485, a genome-scale metabolic model of Rickettsia typhi str. B9991CWPP: 17 reactions and 12 genes.
The model assigns no subsystems; reactions are grouped by the KEGG pathway of their KEGG reaction, so a group may be only a fragment of its pathway. Arrows are two-way because the pipeline did not curate directions.

- CoA + acetoacetyl-CoA(4-) <-> 2 acetyl-CoA(4-) in the intracellular. Acetyl-CoA:acetyl-CoA C-acetyltransferase (EC 2.3.1.16, 2.3.1.9), encoded by RTB9991CWPP_03470.
- H2O + 3-methylbut-2-enoyl-CoA <-> 3-hydroxyisovaleryl-CoA in the intracellular. 3-Hydroxyisopentyl-CoA hydro-lyase (EC 4.2.1.17), encoded by RTB9991CWPP_02640.
- H2O + 2-methylbut-2-enoyl-CoA <-> (2S,3S)-3-hydroxy-2-methylbutanoyl-CoA(4-) in the intracellular. (2S,3S)-3-Hydroxy-2-methylbutanoyl-CoA hydro-liase (EC 4.2.1.17), encoded by RTB9991CWPP_02640.
- H(+) + NADH(2-) + 2-methylacetoacetyl-CoA(4-) <-> (2S,3S)-3-hydroxy-2-methylbutanoyl-CoA(4-) + NAD(+) in the intracellular. (2S,3S)-3-hydroxy-2-methylbutanoyl-CoA:NAD+ oxidoreductase (EC 1.1.1.178, 1.1.1.35), encoded by RTB9991CWPP_02640.
- H(+) + NADH(2-) + Enzyme N6-(lipoyl)lysine <-> dihydrolipoylprotein + NAD(+) in the intracellular. enzyme N6-(dihydrolipoyl)lysine:NAD+ oxidoreductase (EC 1.8.1.4), encoded by RTB9991CWPP_02205 or RTB9991CWPP_03810 or RTB9991CWPP_00830 or RTB9991CWPP_00835 or RTB9991CWPP_01230 or RTB9991CWPP_01235 or RTB9991CWPP_02505.
- dihydrolipoylprotein + 2-methylbutanoyl-CoA <-> CoA + [Dihydrolipoyllysine-residue (2-methylpropanoyl)transferase] S-(2-methylbutanoyl)dihydrolipoyllysine in the intracellular. (S)-2-methylbutanoyl-CoA:enzyme N6-(dihydrolipoyl)lysine S-(2-methylbutanoyl)transferase (EC 2.3.1.168), encoded by RTB9991CWPP_02205 or RTB9991CWPP_03810.
- H(+) + [Dihydrolipoyllysine-residue (2-methylpropanoyl)transferase] S-(2-methylbutanoyl)dihydrolipoyllysine + Thiamine diphosphate <-> 2-Methyl-1-hydroxybutyl-TPP + Enzyme N6-(lipoyl)lysine in the intracellular. R07604 (EC 1.2.4.4), encoded by RTB9991CWPP_02205 or RTB9991CWPP_03810.
- 2 H(+) + (S)-3-methyl-2-oxovalerate + Thiamine diphosphate <-> CO(2) + 2-Methyl-1-hydroxybutyl-TPP in the intracellular. R07603 (EC 1.2.4.4), encoded by RTB9991CWPP_02205 or RTB9991CWPP_03810.
- 3-hydroxy-2-isobutyrate + NAD(+) <-> H(+) + NADH(2-) + (S)-methylmalonate semialdehyde in the intracellular. 3-Hydroxy-2-methylpropanoate:NAD+ oxidoreductase (EC 1.1.1.31, 1.1.1.35), encoded by RTB9991CWPP_02640.
- H(+) + NADH(2-) + NH4(+) + 4-methyl-2-oxopentanoate <-> L-leucine zwitterion + H2O + NAD(+) in the intracellular. L-leucine:NAD+ oxidoreductase (deaminating) (EC 1.4.1.9), encoded by RTB9991CWPP_02050.
- 4-methyl-2-oxopentanoate + L-glutamate <-> L-leucine zwitterion + 2-oxoglutarate in the intracellular. L-Leucine:2-oxoglutarate aminotransferase (EC 2.6.1.42, 2.6.1.6, 2.6.1.67), encoded by RTB9991CWPP_02050.
- 3-methyl-2-oxobutanoate + L-glutamate <-> L-valine zwitterion + 2-oxoglutarate in the intracellular. L-Valine:2-oxoglutarate aminotransferase (EC 2.6.1.42, 2.6.1.6), encoded by RTB9991CWPP_02050.
- 2-oxoglutarate + L-isoleucine zwitterion <-> (S)-3-methyl-2-oxovalerate + L-glutamate in the intracellular. L-Isoleucine:2-oxoglutarate aminotransferase (EC 2.6.1.42, 2.6.1.67), encoded by RTB9991CWPP_02050.
- H2O + L-isoleucine zwitterion + dioxygen <-> NH4(+) + hydrogen peroxide + (S)-3-methyl-2-oxovalerate in the intracellular. L-Isoleucine:oxygen oxidoreductase (deaminating) (EC 1.4.3.2), encoded by RTB9991CWPP_02050.
- H(+) + NADH(2-) + NH4(+) + 3-methyl-2-oxobutanoate <-> L-valine zwitterion + H2O + NAD(+) in the intracellular. L-Valine:NAD+ oxidoreductase(deaminating) (EC 1.4.1.23, 1.4.1.9), encoded by RTB9991CWPP_02050.
- H(+) + (S)-methylmalonyl-CoA(5-) + ADP + phosphate <-> ATP + bicarbonate + propionyl-CoA(4-) in the intracellular. Propanoyl-CoA:carbon-dioxide ligase (ADP-forming) (EC 6.4.1.3), encoded by RTB9991CWPP_02930 or RTB9991CWPP_02935.
- H2O + methacrylyl-CoA <-> (S)-3-hydroxyisobutyryl-CoA in the intracellular. (S)-3-Hydroxyisobutyryl-CoA hydro-lyase (EC 4.2.1.17), encoded by RTB9991CWPP_02640.

Genes: RTB9991CWPP_02205, RTB9991CWPP_03810, RTB9991CWPP_00830, RTB9991CWPP_00835, RTB9991CWPP_01230, RTB9991CWPP_01235, RTB9991CWPP_02505, RTB9991CWPP_03470, RTB9991CWPP_02640, RTB9991CWPP_02050, RTB9991CWPP_02930, RTB9991CWPP_02935

Subsystem: Valine, leucine and isoleucine degradation